AnabaenaPCC7120 (extrevaro/CYANICA): Glycolysis and sugar metabolism
Organism: an organism or community that the file does not name
31 reactions and 52 genes.

1. Acetate:CoA ligase (AMP-forming), EC 6.2.1.1
   ATP + CoA + Acetate → Acetyl-CoA + AMP + PPi  (vegetative cell cytoplasm)
   Genes: all4257

2. acetyl-CoA:enzyme N6-(dihydrolipoyl)lysine S-acetyltransferase, EC 2.3.1.12
   Acetyl-CoA + Enzyme N6-(dihydrolipoyl)lysine ⇌ CoA + [Dihydrolipoyllysine-residue acetyltransferase] S-acetyldihydrolipoyllysine  (vegetative cell cytoplasm)
   Genes: alr3606

3. 2-(alpha-Hydroxyethyl)thiamine diphosphate:lipoamide, EC 1.2.4.1
   2-(alpha-Hydroxyethyl)thiamine diphosphate + Enzyme N6-(lipoyl)lysine ⇌ Thiamin diphosphate + [Dihydrolipoyllysine-residue acetyltransferase] S-acetyldihydrolipoyllysine  (vegetative cell cytoplasm)
   Genes: all0122 and alr2708

4. ATP:D-glucose 6-phosphotransferase, EC 2.7.1.1, 2.7.1.2
   ATP + D-Glucose → ADP + D-Glucose 6-phosphate  (vegetative cell cytoplasm)
   Genes: all5002 or alr1982 or alr2973

5. D-Glucose-6-phosphate ketol-isomerase, EC 5.3.1.9
   D-Glucose 6-phosphate ⇌ D-Fructose 6-phosphate  (vegetative cell cytoplasm)
   Genes: alr1050

6. ATP:D-fructose-6-phosphate 1-phosphotransferase, EC 2.7.1.11
   ATP + D-Fructose 6-phosphate → ADP + D-Fructose 1,6-bisphosphate  (vegetative cell cytoplasm)
   Genes: all7335 or alr1913

7. D-Fructose-1,6-bisphosphate D-glyceraldehyde-3-phosphate-lyase, EC 3.1.3.11, 4.1.2.13
   D-Fructose 1,6-bisphosphate ⇌ Glycerone phosphate + D-Glyceraldehyde 3-phosphate  (vegetative cell cytoplasm)
   Genes: all3735 or all4563

8. D-Glyceraldehyde-3-phosphate ketol-isomerase, EC 5.3.1.1
   D-Glyceraldehyde 3-phosphate ⇌ Glycerone phosphate  (vegetative cell cytoplasm)
   Genes: alr4385

9. D-Glyceraldehyde-3-phosphate:NAD+ oxidoreductase(phosphorylating), EC 1.2.1.12, 1.2.1.59
   Pi + NAD+ + D-Glyceraldehyde 3-phosphate → H+ + NADH + 3-Phospho-D-glyceroyl phosphate  (vegetative cell cytoplasm)
   Genes: all2566 or all5062 or alr1095

10. D-Glyceraldehyde-3-phosphate:NADP+ oxidoreductase(phosphorylating), EC 1.2.1.59
   H+ + NADPH + 3-Phospho-D-glyceroyl phosphate → Pi + NADP+ + D-Glyceraldehyde 3-phosphate  (vegetative cell cytoplasm)
   Genes: all5062

11. ATP:3-phospho-D-glycerate 1-phosphotransferase, EC 2.7.2.3
   ATP + 3-Phospho-D-glycerate ⇌ ADP + 3-Phospho-D-glyceroyl phosphate  (vegetative cell cytoplasm)
   Genes: all4131

12. ATP:D-fructose 6-phosphotransferase, EC 2.7.1.1, 2.7.1.4
   ATP + D-Fructose ⇌ ADP + D-Fructose 6-phosphate  (vegetative cell cytoplasm)
   Genes: alr0517

13. D-Mannose-6-phosphate ketol-isomerase, EC 2.7.7.13, 5.3.1.8
   D-Mannose 6-phosphate ⇌ D-Fructose 6-phosphate  (vegetative cell cytoplasm)
   Genes: all4342 or all4538

14. alpha-D-Glucose 1-phosphate 1,6-phosphomutase, EC 5.4.2.2
   D-Glucose 1-phosphate ⇌ D-Glucose 6-phosphate  (vegetative cell cytoplasm)
   Genes: all3964 or all5089

15. 2-Phospho-D-glycerate hydro-lyase, EC 4.2.1.11
   2-Phospho-D-glycerate ⇌ H2O + Phosphoenolpyruvate  (vegetative cell cytoplasm)
   Genes: all3538

16. ATP:pyruvate O2-phosphotransferase, EC 2.7.1.40
   ADP + Phosphoenolpyruvate → ATP + Pyruvate  (vegetative cell cytoplasm)
   Genes: all2564 or all4008

17. pyruvate:ferredoxin 2-oxidoreductase (CoA-acetylating), EC 1.2.7.1
   CoA + Pyruvate + 2 Oxidized ferredoxin → 2 H+ + Acetyl-CoA + CO2 + 2 Reduced ferredoxin  (vegetative cell cytoplasm)
   Genes: alr1911 or alr2803

18. Acetaldehyde:NAD+ oxidoreductase, EC 1.2.1.3, 1.2.1.5
   H+ + NADH + Acetate → H2O + Acetaldehyde + NAD+  (vegetative cell cytoplasm)
   Genes: alr3672 or alr3771

19. Ethanol:NAD+ oxidoreductase, EC 1.1.1.1
   H+ + Acetaldehyde + NADH → NAD+ + Ethanol  (vegetative cell cytoplasm)
   Genes: all0879 or all2810

20. 2-Phospho-D-glycerate 2,3-phosphomutase, EC 3.1.3.13, 5.4.2.11, 5.4.2.12, 5.4.2.4
   2-Phospho-D-glycerate ⇌ 3-Phospho-D-glycerate  (vegetative cell cytoplasm)
   Genes: all4182 or all4237 or alr1107 or alr3338

21. D-Mannose 6-phosphate 1,6-phosphomutase, EC 2.7.7.13, 5.4.2.8
   D-Mannose 6-phosphate ⇌ D-Mannose 1-phosphate  (vegetative cell cytoplasm)
   Genes: alr2361

22. GDP:D-mannose-1-phosphate guanylyltransferase, EC 2.7.7.22
   GDP + D-Mannose 1-phosphate → Pi + GDP-mannose  (vegetative cell cytoplasm)
   Genes: alr0188

23. GDPmannose 4,6-hydro-lyase, EC 4.2.1.47
   GDP-mannose ⇌ H2O + GDP-4-dehydro-6-deoxy-D-mannose  (vegetative cell cytoplasm)
   Genes: all4828 or alr3424 or asl4827

24. GDP-L-fucose:NADP+ 4-oxidoreductase (3,5-epimerizing), EC 1.1.1.271
   NADP+ + GDP-L-fucose ⇌ H+ + NADPH + GDP-4-dehydro-6-deoxy-D-mannose  (vegetative cell cytoplasm)
   Genes: all4826

25. GTP:alpha-D-mannose-1-phosphate guanylyltransferase, EC 2.7.7.13, 5.3.1.8, 5.4.2.8
   GTP + D-Mannose 1-phosphate → PPi + GDP-mannose  (vegetative cell cytoplasm)
   Genes: alr0188 or alr2361 or alr3400

26. Polyphosphate:D-glucose 6-phosphotransferase, EC 2.7.1.63
   D-Glucose + Polyphosphate → D-Glucose 6-phosphate  (vegetative cell cytoplasm)
   Genes: all1371

27. dTTP:alpha-D-glucose-1-phosphate thymidylyltransferase, EC 2.7.7.24
   D-Glucose 1-phosphate + dTTP → PPi + dTDP-glucose  (vegetative cell cytoplasm)
   Genes: alr4491

28. dTDPglucose 4,6-hydro-lyase, EC 4.2.1.46
   dTDP-glucose → H2O + dTDP-4-oxo-6-deoxy-D-glucose  (vegetative cell cytoplasm)
   Genes: alr0038 or alr0657

29. dTDP-4-dehydro-6-deoxy-D-glucose 3,5-epimerase, EC 5.1.3.13
   dTDP-4-oxo-6-deoxy-D-glucose → dTDP-4-dehydro-beta-L-rhamnose  (vegetative cell cytoplasm)
   Genes: alr2830 or alr4489

30. dTDP-6-deoxy-L-mannose:NADP+ 4-oxidoreductase, EC 1.1.1.133
   H+ + NADPH + dTDP-4-dehydro-beta-L-rhamnose → NADP+ + dTDP-L-rhamnose  (vegetative cell cytoplasm)
   Genes: alr3336 or alr4490

31. enzyme N6-(dihydrolipoyl)lysine:NAD+ oxidoreductase, EC 1.8.1.4
   NAD+ + Enzyme N6-(dihydrolipoyl)lysine ⇌ H+ + NADH + Enzyme N6-(lipoyl)lysine  (vegetative cell cytoplasm)
   Genes: alr3937 or alr4745